Path2Models BMID000000141687: Aflatoxin biosynthesis
Organism: Rubrobacter xylanophilus (strain DSM 9941 / NBRC 16129)
1 reaction and 7 genes.
The model assigns no subsystems; reactions are grouped by the KEGG pathway of their KEGG reaction, so a group may be only a fragment of its pathway. Arrows are two-way because the pipeline did not curate directions.

1. Acetyl-CoA:carbon-dioxide ligase (ADP-forming), EC 6.4.1.2
   H(+) + malonyl-CoA(5-) + ADP + phosphate <=> acetyl-CoA(4-) + ATP + bicarbonate  (intracellular)
   Genes: Rxyl_0035 or Rxyl_0036 or Rxyl_0236 or Rxyl_1572 or Rxyl_2087 or Rxyl_2088 or Rxyl_2464